Pathway: Degradation of aromatic compounds - Vibrio sp. D3
KEGG pathway vii01220
Organism: Vibrio sp. D3 (Prokaryotes > Bacteria > other Gammaproteobacteria > Vibrio)
Projected from a reference pathway through KEGG orthologs, so not all of it need apply to this organism.
Only part of this genome's gene assignments is listed here.
Class: Pathway map

[Reactions]
  Acetaldehyde => Acetyl-CoA. Acetaldehyde + CoA + NAD+ <=> Acetyl-CoA + NADH + H+ (R00228, EC 1.2.1.10). Catalysed by acetaldehyde dehydrogenase / alcohol dehydrogenase: adhE (ACHFJ9_18080).
  1-Hydroxymethylnaphthalene => 1-Naphthaldehyde. 1-Hydroxymethylnaphthalene + NAD+ <=> 1-Naphthaldehyde + NADH + H+ (R06917, EC 1.1.1.1). Catalysed by acetaldehyde dehydrogenase / alcohol dehydrogenase: adhE.
  (2-Naphthyl)methanol => 2-Naphthaldehyde. (2-Naphthyl)methanol + NAD+ <=> 2-Naphthaldehyde + NADH + H+ (R06927, EC 1.1.1.1). Catalysed by acetaldehyde dehydrogenase / alcohol dehydrogenase: adhE.
